Porphyrin and chlorophyll metabolism in Azospirillum sp. 47_25
Subsystem of 1896971.0 (lanl/friendlyNets), a genome-scale metabolic model of Azospirillum sp. 47_25. It holds 13 reactions and 2 genes.
The model file names no subsystems; reactions are grouped by the subsystem or pathway that their identifiers have in BiGG, VMH, KEGG or MetaCyc, so a group may be only a fragment of its pathway.

1. L-Glutamate:tRNA(Glu) ligase (AMP-forming), EC 6.1.1.17, 6.1.1.24
   tRNA-Glu + ATP + L-Glutamate => L-Glutamyl-tRNA-Glu + PPi + AMP + H+  (cytosol)
   Genes: OLA80476.1 or OLA80166.1 or OLA80476.1

2. 5-aminolevulinate hydro-lyase (adding 5-aminolevulinate and cyclizing; porphobilinogen-forming), EC 4.2.1.24
   2 5-Aminolevulinate => 2 H2O + H+ + Porphobilinogen  (cytosol)

3. porphobilinogen:(4-[2-carboxyethyl]-3-[carboxymethyl]pyrrol-2-yl)methyltransferase (hydrolysing), EC 2.5.1.61, 4.3.1.8
   4 Porphobilinogen + H2O => Hydroxymethylbilane + 4 NH3  (cytosol)

4. Hydroxymethylbilane hydro-lyase(cyclizing), EC 4.2.1.75
   Hydroxymethylbilane => UroporphyrinogenIII + H2O  (cytosol)

5. S-Adenosyl-L-methionine:uroporphyrin-III C-methyltransferase, EC 2.1.1.107
   2 S-Adenosyl-L-methionine + UroporphyrinogenIII => 2 S-Adenosyl-homocysteine + H+ + Precorrin 2  (cytosol)

6. S-Adenosyl-L-methionine:uroporphyrin-III C-methyltransferase, EC 1.3.1.76
   Precorrin 2 + NAD => Sirohydrochlorin + NADH + 2 H+  (cytosol)

7. S-Adenosyl-L-methionine:uroporphyrin-III C-methyltransferase, EC 4.99.1.4
   Sirohydrochlorin + Fe2+ => 2 H+ + Siroheme  (cytosol)

8. ATP:cobinamide Cobeta-adenosyltransferase, EC 2.5.1.17
   ATP + H+ + Cobinamide => Triphosphate + Adenosyl cobinamide  (cytosol)

9. Adenosyl cobinamide kinase, EC 2.7.1.156
   Adenosyl cobinamide + ATP => Adenosyl cobinamide phosphate + ADP + H+  (cytosol)

10. Adenosyl cobinamide phosphate guanyltransferase, EC 2.7.7.62
   GTP + Adenosyl cobinamide phosphate => Adenosylcobinamide-GDP + PPi + H+  (cytosol)

11. Adenosylcobalamin 5'-phosphate synthase, EC 2.7.8.26
   alpha-Ribazole + Adenosylcobinamide-GDP => H+ + GMP + Calomide  (cytosol)

12. Nicotinate-nucleotide:dimethylbenzimidazole phospho-D-ribosyltransferase, EC 2.4.2.21
   Nicotinate ribonucleotide + Dimethylbenzimidazole => H+ + Niacin + alpha-Ribazole 5'-phosphate  (cytosol)

13. alpha-ribazole 5-phosphate phosphatase, EC 3.1.3.73
   alpha-Ribazole 5'-phosphate + H2O => alpha-Ribazole + Phosphate  (cytosol)

Genes: OLA80476.1, OLA80166.1